AGORA2 Salmonella enterica subsp enterica serovar Typhimurium str U288: Methionine and cysteine metabolism
Organism: Salmonella enterica subsp enterica serovar Typhimurium str U288
29 reactions and 37 genes.

1. Methyltransferase (5MTHCYST), EC 2.1.1.-
   5 Methyltetrahydropteroyltri L glutamate + S-Adenosyl-L-homocysteine + H+ <-> S-Adenosyl-L-methionine + Tetrahydropteroyltri L glutamate  (cytosol)
   Genes: STU288_RS20220 or WP_000154192.1

2. S-adenosyl-L-methionine:S-adenosyl-L-methionine 3-amino-3-carboxypropyltransferase (AMTH3A3CPT)
   3 S-Adenosyl-L-methionine <-> 3 5-Methylthioadenosine + 4 H+ + Nicotianamine  (cytosol)
   Genes: WP_001682220.1 or STU288_RS08665

3. Adenosylhomocysteinase (AHC), EC 3.3.1.1
   S-Adenosyl-L-homocysteine + H2O <-> Adenosine + L-homocysteine  (cytosol)
   Genes: WP_001007166.1

4. Cystathionine Beta-Synthase (CYSTS), EC 4.2.1.22
   L-homocysteine + L-serine -> L-cystathionine + H2O  (cytosol)
   Genes: 1171376.3.1793_5.peg or 1171376.3.1804_5.peg

5. cystathionine b-lyase (CYSTL), EC 4.4.1.8
   L-cystathionine + H2O -> L-homocysteine + Ammonium + Pyruvate  (cytosol)
   Genes: STU288_RS16200 or WP_000130262.1

6. Methionine Synthase (METS), EC 2.1.1.13
   5-Methyltetrahydrofolate + L-homocysteine -> H+ + L-methionine + 5,6,7,8-Tetrahydrofolate  (cytosol)
   Genes: 1171376.3.4442.peg

7. Methionine Adenosyltransferase (METAT), EC 2.5.1.6
   ATP + H2O + L-methionine -> S-Adenosyl-L-methionine + phosphate + Diphosphate  (cytosol)
   Genes: STU288_RS15840

8. methionine g lyase (METGL), EC 4.4.1.11
   H2O + L-methionine -> 2-Oxobutanoate + Methanethiol + Ammonium  (cytosol)
   Genes: STU288_RS06240

9. O-succinylhomoserine lyase (elimination), reversible (SHSL4r), EC 4.2.99.9
   H2O + O-Succinyl-L-homoserine <-> 2-Oxobutanoate + H+ + Ammonium + Succinate  (cytosol)
   Genes: WP_000197217.1 or STU288_RS20900 or STU288_RS18520

10. O-succinylhomoserine lyase reversible (SHSL1r), EC 4.2.99.9
   L-cysteine + O-Succinyl-L-homoserine <-> L-cystathionine + H+ + Succinate  (cytosol)
   Genes: STU288_RS18520 or STU288_RS20900 or WP_000197217.1

11. L-methionine methanethiol-lyase (METML)
   L-methionine <-> 2-Aminobut-2-enoate + Methanethiol  (cytosol)
   Genes: STU288_RS06240

12. L-methionine-S-oxide reductase, reversible (METSOXR1r), EC 1.8.4.13, 1.8.4.14
   L-Methionine Sulfoxide + Reduced thioredoxin <-> H2O + L-methionine + Oxidized thioredoxin  (cytosol)
   Genes: STU288_RS22470

13. cysteine synthase (Thiosulfate) (CYSS3r), EC 2.5.1.47
   O-Acetyl-L-serine + Reduced thioredoxin + thiosulfate(2-) <-> Acetate + L-cysteine + H+ + Sulfite + Oxidized thioredoxin  (cytosol)
   Genes: STU288_RS08665 or WP_001682220.1

14. Cysteine Desulfhydrase (CYSDS), EC 4.4.1.1
   L-cysteine + H2O -> Hydrogen sulfide + Ammonium + Pyruvate  (cytosol)
   Genes: STU288_RS16200 or WP_000130262.1

15. cysteine synthase (CYSS), EC 2.5.1.47
   O-Acetyl-L-serine + Hydrogen sulfide -> Acetate + L-cysteine + H+  (cytosol)
   Genes: 1171376.3.1793_5.peg or 1171376.3.1804_5.peg

16. Cysteine Transaminase (CYSTA), EC 2.6.1.1, 2.6.1.3
   2-Oxoglutarate + L-cysteine <-> L-glutamate + 3-mercaptopyruvate  (cytosol)
   Genes: WP_000612078.1

17. 2-keto-4-methylthiobutyrate transamination (UNK3), EC 2.6.1.5, 2.6.1.57
   2-keto-4-methylthiobutyrate + L-glutamate -> 2-Oxoglutarate + L-methionine  (cytosol)
   Genes: STU288_RS11580

18. 3-Mercaptopyruvate:Cyanide Sulfurtransferase (HMR_6515), EC 2.8.1.2
   3-mercaptopyruvate + Sulfite -> Pyruvate + thiosulfate(2-)  (cytosol)
   Genes: WP_000090729.1 or STU288_RS10605

19. 3-sulfolactate bisulfite-lyase (SLBSL)
   3-Sulfolactate <-> H+ + Pyruvate + Sulfite  (cytosol)
   Genes: WP_001237787.1 or STU288_RS03610

20. 3-Mercaptolactate:NAD+ Oxidoreductase (MCLOR), EC 1.1.1.27
   3-Mercaptolactate + NAD+ <-> H+ + 3-mercaptopyruvate + NADH  (cytosol)
   Genes: STU288_RS18875

21. 3-Mercaptopyruvate Sulfurtransferase (MCPST), EC 2.8.1.2
   hydrogen cyanide + 3-mercaptopyruvate -> H+ + Pyruvate + thiocyanate  (cytosol)
   Genes: STU288_RS10605 or WP_000090729.1

22. O-Acetyl-L-homoserine succinate-lyase (adding cysteine) (METB1), EC 2.5.1.48
   O-Acetyl-L-homoserine + L-cysteine -> Acetate + L-cystathionine + H+  (cytosol)
   Genes: 1171376.3.4360.peg

23. 5 methyltetrahydropteroyltriglutamate homocysteine S methyltransferase (MTHPTGHM), EC 2.1.1.14
   5 Methyltetrahydropteroyltri L glutamate + L-homocysteine -> L-methionine + Tetrahydropteroyltri L glutamate  (cytosol)
   Genes: 1171376.3.4214_18.peg

24. S-adenosylhomocysteine nucleosidase reversible (AHCYSNS_r), EC 3.2.2.9
   S-Adenosyl-L-homocysteine + H2O <-> Adenine + S-Ribosyl-L-homocysteine  (cytosol)
   Genes: STU288_RS01045 and STU288_RS01045

25. S-ribosylhomocysteine cleavage enzyme (RHCCE), EC 4.4.1.21
   S-Ribosyl-L-homocysteine -> 4,5-dihydroxy-2,3-pentanedione + L-homocysteine  (cytosol)
   Genes: WP_001130194.1 or STU288_RS14450

26. homoserine O-succinyltransferase (HSST), EC 2.3.1.46
   L-homoserine + Succinyl-CoA -> CoA + O-Succinyl-L-homoserine  (cytosol)
   Genes: 1171376.3.4434.peg

27. RE3009C
   Phosphoadenosine phosphosulfate + Reduced thioredoxin -> 2 H+ + adenosine 3,5-bismonophosphate(4-) + Sulfite + Oxidized thioredoxin  (cytosol)
   Genes: (unknown gene and STU288_RS15095) or WP_000534681.1

28. Serine acetyltransferase (EC 2.3.1.30) (SERATi)
   Acetyl-CoA + L-serine -> O-Acetyl-L-serine + CoA  (cytosol)
   Genes: 1171376.3.3948_1.peg

29. L-Serine Ammonia-Lyase Ec:4.3.1.17 (r0060)
   L-serine -> Ammonium + Pyruvate  (cytosol)
   Genes: WP_000622080.1 or ((STU288_RS15220 or STU288_RS05595 or STU288_RS07470 or STU288_RS16600) and (STU288_RS16600 or STU288_RS07470 or STU288_RS15220 or STU288_RS05595))